AGORA2 Staphylococcus aureus subsp aureus 21252: Pyrimidine catabolism
Organism: Staphylococcus aureus subsp aureus 21252
10 reactions and 4 genes.

1. DCMP Deaminase, EC 3.5.4.12
   dCMP + H2O + H+ <-> dUMP + Ammonium  (cytosol)
   Genes: SA21252_RS06315
   Rhea 22927; KEGG R01663; MetaNetX MNXR97185

2. 5-Nucleotidase (dUMP), EC 3.1.3.5, 3.1.3.89
   dUMP + H2O -> Deoxyuridine + phosphate  (cytosol)
   Genes: SA21252_RS12915
   Rhea 29358; KEGG R02102; MetaNetX MNXR102028

3. 5-Nucleotidase (UMP), EC 3.1.3.5
   H2O + UMP -> phosphate + Uridine  (cytosol)
   Genes: SA21252_RS12915
   Rhea 29362; KEGG R00963; MetaNetX MNXR102032

4. Pyrimidine-Nucleoside Phosphorylase (Uracil), EC 2.4.2.2, 2.4.2.3
   phosphate + Uridine <-> alpha-D-Ribose 1-phosphate + uracil  (cytosol)
   Genes: SA21252_RS14915
   Rhea 24391; KEGG R01876; MetaNetX MNXR103377

5. pyrimidine nucleoside phosphorylase cytosine, EC 2.4.2.2
   cytosine + alpha-D-Ribose 1-phosphate <-> Cytidine + phosphate  (cytosol)
   Genes: SA21252_RS14915
   MetaNetX MNXR4547

6. Cytidine Deaminase, EC 3.5.4.5
   Cytidine + H2O + H+ -> Ammonium + Uridine  (cytosol)
   Genes: SA21252_RS06215
   Rhea 16072; KEGG R01878; MetaNetX MNXR97039

7. 5-Nucleotidase (dCMP), EC 3.1.3.5, 3.1.3.89
   dCMP + H2O -> Deoxycytidine + phosphate  (cytosol)
   Genes: SA21252_RS12915
   Rhea 29366; KEGG R01664; MetaNetX MNXR102033

8. Deoxycytidine Deaminase, EC 3.5.4.5
   Deoxycytidine + H2O + H+ -> Deoxyuridine + Ammonium  (cytosol)
   Genes: SA21252_RS06215
   Rhea 13436; KEGG R02485; MetaNetX MNXR97207

9. 5-Nucleotidase (CMP), EC 3.1.3.5, 3.1.3.91
   CMP + H2O -> Cytidine + phosphate  (cytosol)
   Genes: SA21252_RS12915
   Rhea 29370; KEGG R00511; MetaNetX MNXR102034

10. 5-Nucleotidase (dTMP), EC 3.1.3.35, 3.1.3.5, 3.1.3.89
   dTMP + H2O -> phosphate + Thymidine  (cytosol)
   Genes: SA21252_RS12915
   Rhea 11083; KEGG R01569; MetaNetX MNXR102035